One subsystem of 24_shewanella_putrefaciens_gca_900636665 (hariszaf/metabolic_toy_model), a genome-scale metabolic model of an organism or community that the file does not name: 6 reactions and 15 genes.
The model file names no subsystems; reactions are grouped by the subsystem or pathway that their identifiers have in BiGG, VMH, KEGG or MetaCyc, so a group may be only a fragment of its pathway.

1. gamma-L-Glutamyl-L-cysteine:glycine ligase (ADP-forming), EC 6.3.2.3
   ATP + Glycine + gamma-Glutamylcysteine => ADP + Phosphate + GSH + H+  (cytosol)
   Genes: ENSB:_xMiy8MbdQ36zOk

2. Glutathione:hydrogen-peroxide oxidoreductase, EC 1.11.1.9
   H2O2 + 2 GSH => 2 H2O + Oxidized glutathione  (cytosol)
   Genes: ENSB:k38f9PGUWmYnvgk or ENSB:BIbOPr6V6x5eNVe

3. glutathione:NADP+ oxidoreductase, EC 1.6.4.2, 1.8.1.7
   NADP + 2 GSH <=> NADPH + H+ + Oxidized glutathione  (cytosol)
   Genes: ENSB:LaSaQnrhaxtAFVo

4. glutathione gamma-glutamylaminopeptidase, EC 2.3.2.2, 3.4.19.13
   H2O + GSH <=> L-Glutamate + Cys-Gly  (cytosol)
   Genes: ENSB:FkDzUZ658uQx63H or ENSB:0RuXN1WkpG2AE7_

5. L-Glutamate:L-cysteine gamma-ligase (ADP-forming), EC 6.3.2.2
   ATP + L-Glutamate + L-Cysteine => ADP + Phosphate + H+ + gamma-Glutamylcysteine  (cytosol)
   Genes: ENSB:_ezVvAET9wi0HYH

6. L-cysteinylglycine dipeptidase, EC 3.4.11.1, 3.4.11.2, 3.4.11.23
   H2O + Cys-Gly <=> Glycine + L-Cysteine  (cytosol)
   Genes: ENSB:2ILw1oqdgSAFKGl or ENSB:luucfNXIpol3ZyS or ENSB:KVMh9Trte2be8yy or ENSB:rzBlejSWPFhpHU8 or ENSB:TN_JRUVPFAAP3Vm or ENSB:yUJUs29GspiSD1d or ENSB:gFKQubx4aCAqXRW or ENSB:kAKKov8We9wmmQ0 or ENSB:rzBlejSWPFhpHU8

Genes: ENSB:_xMiy8MbdQ36zOk, ENSB:_ezVvAET9wi0HYH, ENSB:2ILw1oqdgSAFKGl, ENSB:luucfNXIpol3ZyS, ENSB:KVMh9Trte2be8yy, ENSB:rzBlejSWPFhpHU8, ENSB:TN_JRUVPFAAP3Vm, ENSB:yUJUs29GspiSD1d, ENSB:gFKQubx4aCAqXRW, ENSB:kAKKov8We9wmmQ0, ENSB:k38f9PGUWmYnvgk, ENSB:BIbOPr6V6x5eNVe, ENSB:FkDzUZ658uQx63H, ENSB:0RuXN1WkpG2AE7_, ENSB:LaSaQnrhaxtAFVo

Subsystem: Glutathione metabolism